Alanine, aspartate and glutamate metabolism in an organism or community that the file does not name
Subsystem of cleanWorkspace (franciscozorrilla/Chalmers-iGEM2018), a genome-scale metabolic model of an organism or community that the file does not name. It holds 4 reactions.
The model file names no subsystems; reactions are grouped by the subsystem or pathway that their identifiers have in BiGG, VMH, KEGG or MetaCyc, so a group may be only a fragment of its pathway.

- 2-Oxoglutarate + L-Alanine <-> L-Glutamate + Pyruvate in the system. L alanine transaminase, no gene assigned.
- 2-Oxoglutarate + L-Aspartate <-> L-Glutamate + Oxaloacetate in the system. aspartate_transaminase, no gene assigned.
- L-Arginine + Fumarate <-> N(omega)-(L-Arginino)succinate in the system. argininosuccinate_lyase, no gene assigned.
- L-Aspartate + ATP + L-Citrulline <-> AMP + N(omega)-(L-Arginino)succinate + Diphosphate in the system. argininosuccinate_synthase, no gene assigned.